Fatty acid metabolism - Fluviispira sanaruensis
KEGG pathway sbf01212
Organism: Fluviispira sanaruensis (Prokaryotes > Bacteria > Bdellovibrionota > Fluviispira)
Projected from a reference pathway through KEGG orthologs, so not all of it need apply to this organism.
Class: Pathway map

## Fatty acid biosynthesis, elongation (module M00083, complete in this genome)
1. Acetyl-[acyl-carrier protein] + Malonyl-[acyl-carrier protein] => Acetoacetyl-[acp]. Acetyl-[acyl-carrier protein] + Malonyl-[acyl-carrier protein] <=> Acetoacetyl-[acp] + CO2 + Acyl-carrier protein (R04355, EC 2.3.1.179). Catalysed by 3-oxoacyl-[acyl-carrier-protein] synthase II: JCM31447_27940.
2. Acetoacetyl-[acp] => (3R)-3-Hydroxybutanoyl-[acyl-carrier protein]. (3R)-3-Hydroxybutanoyl-[acyl-carrier protein] + NADP+ <=> Acetoacetyl-[acp] + NADPH + H+ (R04533, EC 1.1.1.100). Catalysed by 3-oxoacyl-[acyl-carrier protein] reductase: JCM31447_25500, JCM31447_28550, JCM31447_28580, JCM31447_30930.
3. (3R)-3-Hydroxybutanoyl-[acyl-carrier protein] => But-2-enoyl-[acyl-carrier protein]. (3R)-3-Hydroxybutanoyl-[acyl-carrier protein] <=> But-2-enoyl-[acyl-carrier protein] + H2O (R04428, EC 4.2.1.59). Catalysed by 3-hydroxyacyl-[acyl-carrier-protein] dehydratase: JCM31447_28760.
4. But-2-enoyl-[acyl-carrier protein] => Butyryl-[acp]. Butyryl-[acp] + NAD+ <=> But-2-enoyl-[acyl-carrier protein] + NADH + H+ (R04429, EC 1.3.1.9). Catalysed by enoyl-[acyl-carrier protein] reductase / trans-2-enoyl-CoA reductase (NAD+): JCM31447_14480; enoyl-[acyl-carrier protein] reductase II: JCM31447_04720.
5. Butyryl-[acp] + Malonyl-[acyl-carrier protein] => 3-Oxohexanoyl-[acp]. Butyryl-[acp] + Malonyl-[acyl-carrier protein] <=> 3-Oxohexanoyl-[acp] + CO2 + Acyl-carrier protein (R04952, EC 2.3.1.179). Catalysed by 3-oxoacyl-[acyl-carrier-protein] synthase II: JCM31447_27940.
6. 3-Oxohexanoyl-[acp] => (3R)-3-Hydroxyhexanoyl-[acyl-carrier protein]. (3R)-3-Hydroxyhexanoyl-[acyl-carrier protein] + NADP+ <=> 3-Oxohexanoyl-[acp] + NADPH + H+ (R04953, EC 1.1.1.100). Catalysed by 3-oxoacyl-[acyl-carrier protein] reductase: JCM31447_25500, JCM31447_28550, JCM31447_28580, JCM31447_30930.
7. (3R)-3-Hydroxyhexanoyl-[acyl-carrier protein] => trans-Hex-2-enoyl-[acp]. (3R)-3-Hydroxyhexanoyl-[acyl-carrier protein] <=> trans-Hex-2-enoyl-[acp] + H2O (R04954, EC 4.2.1.59). Catalysed by 3-hydroxyacyl-[acyl-carrier-protein] dehydratase: JCM31447_28760.
8. trans-Hex-2-enoyl-[acp] => Hexanoyl-[acp]. Hexanoyl-[acp] + NAD+ <=> trans-Hex-2-enoyl-[acp] + NADH + H+ (R04955, EC 1.3.1.9). Catalysed by enoyl-[acyl-carrier protein] reductase / trans-2-enoyl-CoA reductase (NAD+): JCM31447_14480; enoyl-[acyl-carrier protein] reductase II: JCM31447_04720.
9. Hexanoyl-[acp] + Malonyl-[acyl-carrier protein] => 3-Oxooctanoyl-[acp]. Hexanoyl-[acp] + Malonyl-[acyl-carrier protein] <=> 3-Oxooctanoyl-[acp] + CO2 + Acyl-carrier protein (R04957, EC 2.3.1.179). Catalysed by 3-oxoacyl-[acyl-carrier-protein] synthase II: JCM31447_27940.
10. 3-Oxooctanoyl-[acp] => (3R)-3-Hydroxyoctanoyl-[acyl-carrier protein]. (3R)-3-Hydroxyoctanoyl-[acyl-carrier protein] + NADP+ <=> 3-Oxooctanoyl-[acp] + NADPH + H+ (R04536, EC 1.1.1.100). Catalysed by 3-oxoacyl-[acyl-carrier protein] reductase: JCM31447_25500, JCM31447_28550, JCM31447_28580, JCM31447_30930.
11. (3R)-3-Hydroxyoctanoyl-[acyl-carrier protein] => trans-Oct-2-enoyl-[acp]. (3R)-3-Hydroxyoctanoyl-[acyl-carrier protein] <=> trans-Oct-2-enoyl-[acp] + H2O (R04537, EC 4.2.1.59). Catalysed by 3-hydroxyacyl-[acyl-carrier-protein] dehydratase: JCM31447_28760.
12. trans-Oct-2-enoyl-[acp] => Octanoyl-[acp]. Octanoyl-[acp] + NAD+ <=> trans-Oct-2-enoyl-[acp] + NADH + H+ (R04958, EC 1.3.1.9). Catalysed by enoyl-[acyl-carrier protein] reductase / trans-2-enoyl-CoA reductase (NAD+): JCM31447_14480; enoyl-[acyl-carrier protein] reductase II: JCM31447_04720.
13. Octanoyl-[acp] + Malonyl-[acyl-carrier protein] => 3-Oxodecanoyl-[acp]. Octanoyl-[acp] + Malonyl-[acyl-carrier protein] <=> 3-Oxodecanoyl-[acp] + CO2 + Acyl-carrier protein (R04960, EC 2.3.1.179). Catalysed by 3-oxoacyl-[acyl-carrier-protein] synthase II: JCM31447_27940.
14. 3-Oxodecanoyl-[acp] => (3R)-3-Hydroxydecanoyl-[acyl-carrier protein]. (3R)-3-Hydroxydecanoyl-[acyl-carrier protein] + NADP+ <=> 3-Oxodecanoyl-[acp] + NADPH (R04534, EC 1.1.1.100). Catalysed by 3-oxoacyl-[acyl-carrier protein] reductase: JCM31447_25500, JCM31447_28550, JCM31447_28580, JCM31447_30930.
15. (3R)-3-Hydroxydecanoyl-[acyl-carrier protein] => trans-Dec-2-enoyl-[acp]. (3R)-3-Hydroxydecanoyl-[acyl-carrier protein] <=> trans-Dec-2-enoyl-[acp] + H2O (R04535, EC 4.2.1.59). Catalysed by 3-hydroxyacyl-[acyl-carrier-protein] dehydratase: JCM31447_28760.
16. trans-Dec-2-enoyl-[acp] => Decanoyl-[acp]. Decanoyl-[acp] + NAD+ <=> trans-Dec-2-enoyl-[acp] + NADH + H+ (R04961, EC 1.3.1.9). Catalysed by enoyl-[acyl-carrier protein] reductase / trans-2-enoyl-CoA reductase (NAD+): JCM31447_14480; enoyl-[acyl-carrier protein] reductase II: JCM31447_04720.
17. Decanoyl-[acp] + Malonyl-[acyl-carrier protein] => 3-Oxododecanoyl-[acp]. Decanoyl-[acp] + Malonyl-[acyl-carrier protein] <=> 3-Oxododecanoyl-[acp] + CO2 + Acyl-carrier protein (R04963, EC 2.3.1.179). Catalysed by 3-oxoacyl-[acyl-carrier-protein] synthase II: JCM31447_27940.
18. 3-Oxododecanoyl-[acp] => (3R)-3-Hydroxydodecanoyl-[acyl-carrier protein]. (3R)-3-Hydroxydodecanoyl-[acyl-carrier protein] + NADP+ <=> 3-Oxododecanoyl-[acp] + NADPH + H+ (R04964, EC 1.1.1.100). Catalysed by 3-oxoacyl-[acyl-carrier protein] reductase: JCM31447_25500, JCM31447_28550, JCM31447_28580, JCM31447_30930.
19. (3R)-3-Hydroxydodecanoyl-[acyl-carrier protein] => trans-Dodec-2-enoyl-[acp]. (3R)-3-Hydroxydodecanoyl-[acyl-carrier protein] <=> trans-Dodec-2-enoyl-[acp] + H2O (R04965, EC 4.2.1.59). Catalysed by 3-hydroxyacyl-[acyl-carrier-protein] dehydratase: JCM31447_28760.
20. trans-Dodec-2-enoyl-[acp] => Dodecanoyl-[acyl-carrier protein]. Dodecanoyl-[acyl-carrier protein] + NAD+ <=> trans-Dodec-2-enoyl-[acp] + NADH + H+ (R04724, EC 1.3.1.9). Catalysed by enoyl-[acyl-carrier protein] reductase / trans-2-enoyl-CoA reductase (NAD+): JCM31447_14480; enoyl-[acyl-carrier protein] reductase II: JCM31447_04720.
21. Dodecanoyl-[acyl-carrier protein] + Malonyl-[acyl-carrier protein] => 3-Oxotetradecanoyl-[acp]. Dodecanoyl-[acyl-carrier protein] + Malonyl-[acyl-carrier protein] <=> 3-Oxotetradecanoyl-[acp] + CO2 + Acyl-carrier protein (R04726, EC 2.3.1.179). Catalysed by 3-oxoacyl-[acyl-carrier-protein] synthase II: JCM31447_27940.
22. 3-Oxotetradecanoyl-[acp] => (3R)-3-Hydroxytetradecanoyl-[acyl-carrier protein]. (3R)-3-Hydroxytetradecanoyl-[acyl-carrier protein] + NADP+ <=> 3-Oxotetradecanoyl-[acp] + NADPH + H+ (R04566, EC 1.1.1.100). Catalysed by 3-oxoacyl-[acyl-carrier protein] reductase: JCM31447_25500, JCM31447_28550, JCM31447_28580, JCM31447_30930.
23. (3R)-3-Hydroxytetradecanoyl-[acyl-carrier protein] => trans-Tetradec-2-enoyl-[acp]. (3R)-3-Hydroxytetradecanoyl-[acyl-carrier protein] <=> trans-Tetradec-2-enoyl-[acp] + H2O (R04568, EC 4.2.1.59). Catalysed by 3-hydroxyacyl-[acyl-carrier-protein] dehydratase: JCM31447_28760.
24. trans-Tetradec-2-enoyl-[acp] => Tetradecanoyl-[acp]. Tetradecanoyl-[acp] + NAD+ <=> trans-Tetradec-2-enoyl-[acp] + NADH + H+ (R04966, EC 1.3.1.9). Catalysed by enoyl-[acyl-carrier protein] reductase / trans-2-enoyl-CoA reductase (NAD+): JCM31447_14480; enoyl-[acyl-carrier protein] reductase II: JCM31447_04720.
25. Tetradecanoyl-[acp] + Malonyl-[acyl-carrier protein] => 3-Oxohexadecanoyl-[acp]. Tetradecanoyl-[acp] + Malonyl-[acyl-carrier protein] <=> 3-Oxohexadecanoyl-[acp] + CO2 + Acyl-carrier protein (R04968, EC 2.3.1.179). Catalysed by 3-oxoacyl-[acyl-carrier-protein] synthase II: JCM31447_27940.
26. 3-Oxohexadecanoyl-[acp] => (3R)-3-Hydroxypalmitoyl-[acyl-carrier protein]. (3R)-3-Hydroxypalmitoyl-[acyl-carrier protein] + NADP+ <=> 3-Oxohexadecanoyl-[acp] + NADPH + H+ (R04543, EC 1.1.1.100). Catalysed by 3-oxoacyl-[acyl-carrier protein] reductase: JCM31447_25500, JCM31447_28550, JCM31447_28580, JCM31447_30930.
27. (3R)-3-Hydroxypalmitoyl-[acyl-carrier protein] => trans-Hexadec-2-enoyl-[acp]. (3R)-3-Hydroxypalmitoyl-[acyl-carrier protein] <=> trans-Hexadec-2-enoyl-[acp] + H2O (R04544, EC 4.2.1.59). Catalysed by 3-hydroxyacyl-[acyl-carrier-protein] dehydratase: JCM31447_28760.
28. trans-Hexadec-2-enoyl-[acp] => Hexadecanoyl-[acp]. Hexadecanoyl-[acp] + NAD+ <=> trans-Hexadec-2-enoyl-[acp] + NADH + H+ (R04969, EC 1.3.1.9). Catalysed by enoyl-[acyl-carrier protein] reductase / trans-2-enoyl-CoA reductase (NAD+): JCM31447_14480; enoyl-[acyl-carrier protein] reductase II: JCM31447_04720.

## beta-Oxidation (module M00087, complete in this genome)
1. Palmitoyl-CoA => trans-Hexadec-2-enoyl-CoA. Palmitoyl-CoA + FAD <=> trans-Hexadec-2-enoyl-CoA + FADH2 (R01279, EC 1.3.8.7). Catalysed by acyl-CoA dehydrogenase: JCM31447_01240.
2. trans-Hexadec-2-enoyl-CoA <=> (S)-3-Hydroxyhexadecanoyl-CoA. (S)-3-Hydroxyhexadecanoyl-CoA <=> trans-Hexadec-2-enoyl-CoA + H2O (R04738, EC 4.2.1.17). Catalysed by 3-hydroxyacyl-CoA dehydrogenase / enoyl-CoA hydratase / 3-hydroxybutyryl-CoA epimerase: JCM31447_07240.
3. (S)-3-Hydroxyhexadecanoyl-CoA <=> 3-Oxopalmitoyl-CoA. (S)-3-Hydroxyhexadecanoyl-CoA + NAD+ <=> 3-Oxopalmitoyl-CoA + NADH + H+ (R04737, EC 1.1.1.35). Catalysed by 3-hydroxyacyl-CoA dehydrogenase / enoyl-CoA hydratase / 3-hydroxybutyryl-CoA epimerase: JCM31447_07240; 3-hydroxyacyl-CoA dehydrogenase: JCM31447_05150.
4. 3-Oxopalmitoyl-CoA <=> Tetradecanoyl-CoA + Acetyl-CoA. Tetradecanoyl-CoA + Acetyl-CoA <=> CoA + 3-Oxopalmitoyl-CoA (R03991, EC 2.3.1.16). Catalysed by acetyl-CoA acyltransferase: JCM31447_05140, JCM31447_07250.
5. Tetradecanoyl-CoA => trans-Tetradec-2-enoyl-CoA. Tetradecanoyl-CoA + FAD <=> trans-Tetradec-2-enoyl-CoA + FADH2 (R03990, EC 1.3.8.7). Catalysed by acyl-CoA dehydrogenase: JCM31447_01240.
6. trans-Tetradec-2-enoyl-CoA <=> (S)-3-Hydroxytetradecanoyl-CoA. (S)-3-Hydroxytetradecanoyl-CoA <=> trans-Tetradec-2-enoyl-CoA + H2O (R04740, EC 4.2.1.17). Catalysed by 3-hydroxyacyl-CoA dehydrogenase / enoyl-CoA hydratase / 3-hydroxybutyryl-CoA epimerase: JCM31447_07240.
7. (S)-3-Hydroxytetradecanoyl-CoA <=> 3-Oxotetradecanoyl-CoA. (S)-3-Hydroxytetradecanoyl-CoA + NAD+ <=> 3-Oxotetradecanoyl-CoA + NADH (R04739, EC 1.1.1.35). Catalysed by 3-hydroxyacyl-CoA dehydrogenase / enoyl-CoA hydratase / 3-hydroxybutyryl-CoA epimerase: JCM31447_07240; 3-hydroxyacyl-CoA dehydrogenase: JCM31447_05150.
8. 3-Oxotetradecanoyl-CoA <=> Lauroyl-CoA + Acetyl-CoA. Lauroyl-CoA + Acetyl-CoA <=> CoA + 3-Oxotetradecanoyl-CoA (R03858, EC 2.3.1.16). Catalysed by acetyl-CoA acyltransferase: JCM31447_05140, JCM31447_07250.
9. Lauroyl-CoA => 2-trans-Dodecenoyl-CoA. Lauroyl-CoA + FAD <=> 2-trans-Dodecenoyl-CoA + FADH2 (R03857, EC 1.3.8.7). Catalysed by acyl-CoA dehydrogenase: JCM31447_01240.
10. 2-trans-Dodecenoyl-CoA <=> (S)-3-Hydroxydodecanoyl-CoA. (S)-3-Hydroxydodecanoyl-CoA <=> 2-trans-Dodecenoyl-CoA + H2O (R04170, EC 4.2.1.17). Catalysed by 3-hydroxyacyl-CoA dehydrogenase / enoyl-CoA hydratase / 3-hydroxybutyryl-CoA epimerase: JCM31447_07240.
11. (S)-3-Hydroxydodecanoyl-CoA <=> 3-Oxododecanoyl-CoA. (S)-3-Hydroxydodecanoyl-CoA + NAD+ <=> 3-Oxododecanoyl-CoA + NADH + H+ (R04741, EC 1.1.1.35). Catalysed by 3-hydroxyacyl-CoA dehydrogenase / enoyl-CoA hydratase / 3-hydroxybutyryl-CoA epimerase: JCM31447_07240; 3-hydroxyacyl-CoA dehydrogenase: JCM31447_05150.
12. 3-Oxododecanoyl-CoA <=> Decanoyl-CoA + Acetyl-CoA. Decanoyl-CoA + Acetyl-CoA <=> CoA + 3-Oxododecanoyl-CoA (R04742, EC 2.3.1.16). Catalysed by acetyl-CoA acyltransferase: JCM31447_05140, JCM31447_07250.
13. Decanoyl-CoA => trans-Dec-2-enoyl-CoA. Decanoyl-CoA + FAD <=> trans-Dec-2-enoyl-CoA + FADH2 (R04754, EC 1.3.8.7). Catalysed by acyl-CoA dehydrogenase: JCM31447_01240.
14. trans-Dec-2-enoyl-CoA <=> (S)-Hydroxydecanoyl-CoA. (S)-Hydroxydecanoyl-CoA <=> trans-Dec-2-enoyl-CoA + H2O (R04744, EC 4.2.1.17). Catalysed by 3-hydroxyacyl-CoA dehydrogenase / enoyl-CoA hydratase / 3-hydroxybutyryl-CoA epimerase: JCM31447_07240.
15. (S)-Hydroxydecanoyl-CoA <=> 3-Oxodecanoyl-CoA. (S)-Hydroxydecanoyl-CoA + NAD+ <=> 3-Oxodecanoyl-CoA + NADH + H+ (R04743, EC 1.1.1.35). Catalysed by 3-hydroxyacyl-CoA dehydrogenase: JCM31447_05150.
16. 3-Oxodecanoyl-CoA <=> Octanoyl-CoA + Acetyl-CoA. Octanoyl-CoA + Acetyl-CoA <=> CoA + 3-Oxodecanoyl-CoA (R03778, EC 2.3.1.16). Catalysed by acetyl-CoA acyltransferase: JCM31447_05140, JCM31447_07250.
17. Octanoyl-CoA => trans-Oct-2-enoyl-CoA. Octanoyl-CoA + FAD <=> trans-Oct-2-enoyl-CoA + FADH2 (R03777, EC 1.3.8.7). Catalysed by acyl-CoA dehydrogenase: JCM31447_01240.
18. trans-Oct-2-enoyl-CoA <=> (S)-3-Hydroxyoctanoyl-CoA. (S)-3-Hydroxyoctanoyl-CoA <=> trans-Oct-2-enoyl-CoA + H2O (R04746, EC 4.2.1.17). Catalysed by 3-hydroxyacyl-CoA dehydrogenase / enoyl-CoA hydratase / 3-hydroxybutyryl-CoA epimerase: JCM31447_07240.
19. (S)-3-Hydroxyoctanoyl-CoA <=> 3-Oxooctanoyl-CoA. (S)-3-Hydroxyoctanoyl-CoA + NAD+ <=> 3-Oxooctanoyl-CoA + NADH + H+ (R04745, EC 1.1.1.35). Catalysed by 3-hydroxyacyl-CoA dehydrogenase / enoyl-CoA hydratase / 3-hydroxybutyryl-CoA epimerase: JCM31447_07240; 3-hydroxyacyl-CoA dehydrogenase: JCM31447_05150.
20. 3-Oxooctanoyl-CoA <=> Hexanoyl-CoA + Acetyl-CoA. Hexanoyl-CoA + Acetyl-CoA <=> CoA + 3-Oxooctanoyl-CoA (R04747, EC 2.3.1.16). Catalysed by acetyl-CoA acyltransferase: JCM31447_05140, JCM31447_07250.
21. Hexanoyl-CoA => trans-Hex-2-enoyl-CoA. Hexanoyl-CoA + FAD <=> trans-Hex-2-enoyl-CoA + FADH2 (R04751, EC 1.3.8.7). Catalysed by acyl-CoA dehydrogenase: JCM31447_01240.
22. trans-Hex-2-enoyl-CoA <=> (S)-Hydroxyhexanoyl-CoA. (S)-Hydroxyhexanoyl-CoA <=> trans-Hex-2-enoyl-CoA + H2O (R04749, EC 4.2.1.17). Catalysed by 3-hydroxyacyl-CoA dehydrogenase / enoyl-CoA hydratase / 3-hydroxybutyryl-CoA epimerase: JCM31447_07240.
23. (S)-Hydroxyhexanoyl-CoA <=> 3-Oxohexanoyl-CoA. (S)-Hydroxyhexanoyl-CoA + NAD+ <=> 3-Oxohexanoyl-CoA + NADH + H+ (R04748, EC 1.1.1.35). Catalysed by 3-hydroxyacyl-CoA dehydrogenase / enoyl-CoA hydratase / 3-hydroxybutyryl-CoA epimerase: JCM31447_07240; 3-hydroxyacyl-CoA dehydrogenase: JCM31447_05150.
24. 3-Oxohexanoyl-CoA <=> Butanoyl-CoA + Acetyl-CoA. Acetyl-CoA + Butanoyl-CoA <=> CoA + 3-Oxohexanoyl-CoA (R01177, EC 2.3.1.16, 2.3.1.9). Catalysed by acetyl-CoA C-acetyltransferase: JCM31447_13280; acetyl-CoA acyltransferase: JCM31447_05140, JCM31447_07250.
25. Butanoyl-CoA <=> Crotonoyl-CoA. Butanoyl-CoA + FAD <=> FADH2 + Crotonoyl-CoA (R01175, EC 1.3.8.7). Catalysed by acyl-CoA dehydrogenase: JCM31447_01240.
26. Crotonoyl-CoA <=> (S)-3-Hydroxybutanoyl-CoA. (S)-3-Hydroxybutanoyl-CoA <=> Crotonoyl-CoA + H2O (R03026, EC 4.2.1.17). Catalysed by 3-hydroxyacyl-CoA dehydrogenase / enoyl-CoA hydratase / 3-hydroxybutyryl-CoA epimerase: JCM31447_07240.
27. (S)-3-Hydroxybutanoyl-CoA <=> Acetoacetyl-CoA. (S)-3-Hydroxybutanoyl-CoA + NAD+ <=> Acetoacetyl-CoA + NADH + H+ (R01975, EC 1.1.1.35). Catalysed by 3-hydroxyacyl-CoA dehydrogenase / enoyl-CoA hydratase / 3-hydroxybutyryl-CoA epimerase: JCM31447_07240; 3-hydroxyacyl-CoA dehydrogenase: JCM31447_05150.
28. Acetoacetyl-CoA <=> Acetyl-CoA. 2 Acetyl-CoA <=> CoA + Acetoacetyl-CoA (R00238, EC 2.3.1.16, 2.3.1.9). Catalysed by acetyl-CoA C-acetyltransferase: JCM31447_13280; acetyl-CoA acyltransferase: JCM31447_05140, JCM31447_07250.

## Fatty acid biosynthesis, initiation (module M00082, complete in this genome)
1. Acetyl-CoA => Malonyl-CoA. ATP + Acetyl-CoA + HCO3- <=> ADP + Orthophosphate + Malonyl-CoA (R00742, EC 6.4.1.2). Catalysed by acetyl-CoA carboxylase, biotin carboxylase subunit: JCM31447_16080, JCM31447_27550; acetyl-CoA carboxylase carboxyl transferase subunit alpha: JCM31447_00160; acetyl-CoA carboxylase carboxyl transferase subunit beta: JCM31447_311000; acetyl-CoA carboxylase biotin carboxyl carrier protein: JCM31447_16090.
2. Malonyl-CoA => Malonyl-[acyl-carrier protein]. Malonyl-CoA + Acyl-carrier protein <=> CoA + Malonyl-[acyl-carrier protein] (R01626, EC 2.3.1.39). Catalysed by [acyl-carrier-protein] S-malonyltransferase: fabD (JCM31447_06160).
3. From the substrate of step 1: Acetyl-CoA => Acetyl-[acyl-carrier protein]. Reaction R01624. No gene is listed for this step.
4. Acetyl-[acyl-carrier protein] + Malonyl-[acyl-carrier protein] => Acetoacetyl-[acp]. Reaction R04355 (JCM31447_27940), as in step 1 of module M00083.
Alternative to steps 3-4: Acetyl-CoA + Malonyl-[acyl-carrier protein] => Acetoacetyl-[acp]. Acetyl-CoA + Malonyl-[acyl-carrier protein] <=> Acetoacetyl-[acp] + CoA + CO2 (R10707, EC 2.3.1.180). Catalysed by 3-oxoacyl-[acyl-carrier-protein] synthase III: JCM31447_26040, JCM31447_29650.

## Further reactions
Hexadecanoic acid => Palmitoyl-CoA. ATP + Hexadecanoic acid + CoA <=> AMP + Palmitoyl-CoA + Diphosphate (R01280, EC 6.2.1.3). Catalysed by long-chain-fatty-acid---CoA ligase: JCM31447_07960, JCM31447_14590.
Hexadecanoyl-[acp] => 3-Oxostearoyl-[acp]. Hexadecanoyl-[acp] + Malonyl-[acyl-carrier protein] <=> 3-Oxostearoyl-[acp] + Acyl-carrier protein + CO2 (R07762, EC 2.3.1.179). Catalysed by 3-oxoacyl-[acyl-carrier-protein] synthase II: JCM31447_27940.
3-Oxostearoyl-[acp] => (3R)-3-Hydroxyoctadecanoyl-[acyl-carrier protein]. 3-Oxostearoyl-[acp] + NADPH + H+ <=> (3R)-3-Hydroxyoctadecanoyl-[acyl-carrier protein] + NADP+ (R07763, EC 1.1.1.100). Catalysed by 3-oxoacyl-[acyl-carrier protein] reductase: JCM31447_25500, JCM31447_28550, JCM31447_28580, JCM31447_30930.
(3R)-3-Hydroxyoctadecanoyl-[acyl-carrier protein] => (2E)-Octadecenoyl-[acp]. (3R)-3-Hydroxyoctadecanoyl-[acyl-carrier protein] <=> (2E)-Octadecenoyl-[acp] + H2O (R07764, EC 2.3.1.-, 4.2.1.-). Catalysed by 3-hydroxyacyl-[acyl-carrier-protein] dehydratase: JCM31447_28760.
(2E)-Octadecenoyl-[acp] => Octadecanoyl-[acyl-carrier protein]. (2E)-Octadecenoyl-[acp] + NADH + H+ <=> Octadecanoyl-[acyl-carrier protein] + NAD+ (R07765, EC 1.3.1.9). Catalysed by enoyl-[acyl-carrier protein] reductase II: JCM31447_04720.

## Modules complete in this genome
beta-Oxidation, acyl-CoA synthesis (M00086)
Fatty acid biosynthesis, initiation (M00082)
Fatty acid biosynthesis, elongation (M00083)
beta-Oxidation (M00087)

## Related pathways
Citrate cycle (TCA cycle)
